D-Glutamine and D-glutamate metabolism in Streptomyces leeuwenhoekii
Subsystem of KBase model GCF_001013905.1, a genome-scale metabolic model of Streptomyces leeuwenhoekii. It holds 3 reactions and 3 genes.
The model file names no subsystems; reactions are grouped by the subsystem or pathway that their identifiers have in BiGG, VMH, KEGG or MetaCyc, so a group may be only a fragment of its pathway.

1. UDP-N-acetylmuramate:L-alanine ligase (ADP-forming), EC 6.3.2.8
   ATP + L-Alanine + UDP-MurNAc -> ADP + Phosphate + H+ + UDP-N-acetylmuramoyl-L-alanine  (cytosol)
   Genes: ABM27_RS09235

2. UDP-N-acetylmuramoyl-L-alanine:D-glutamate ligase(ADP-forming), EC 6.3.2.9
   ATP + D-Glutamate + UDP-N-acetylmuramoyl-L-alanine -> ADP + Phosphate + H+ + UDP-N-acetylmuramoyl-L-alanyl-D-glutamate  (cytosol)
   Genes: ABM27_RS26465

3. glutamate racemase, EC 5.1.1.3
   L-Glutamate <-> D-Glutamate  (cytosol)
   Genes: ABM27_RS31580

Genes: ABM27_RS09235, ABM27_RS26465, ABM27_RS31580